1262944.0 (lanl/friendlyNets): Cysteine and methionine metabolism
Organism: Roseburia sp. CAG:303
15 reactions and 14 genes.
The model file names no subsystems; reactions are grouped by the subsystem or pathway that their identifiers have in BiGG, VMH, KEGG or MetaCyc, so a group may be only a fragment of its pathway.

reaction | equation | compartment | EC | gene rule | PMID
rxn00423_c0: acetyl-CoA:L-serine O-acetyltransferase | Acetyl-CoA + L-Serine -> CoA + O-Acetyl-L-serine | cytosol | 2.3.1.30 | CDE56103.1 or CDE52774.1 | -
rxn00649_c0: O3-acetyl-L-serine:hydrogen-sulfide 2-amino-2-carboxyethyltransferase | H2S + O-Acetyl-L-serine -> Acetate + L-Cysteine | cytosol | 2.5.1.47, 2.5.1.65 | CDE53338.1 | -
rxn00647_c0: L-Cysteine:2-oxoglutarate aminotransferase | 2-Oxoglutarate + L-Cysteine <-> Mercaptopyruvate + L-Glutamate | cytosol | 2.6.1.1, 2.6.1.3 | CDE53931.1 or CDE54917.1 or CDE55895.1 or CDE53423.1 | -
rxn15395_c0: O-Succinyl-L-homoserine succinate-lyase (adding cysteine) | L-Cysteine + O-Succinyl-L-homoserine <-> (2R)-2-azaniumyl-4-{[(2R)-2-azaniumyl-2-carboxylatoethyl]sulfanyl}butanoate + Succinate + H+ | cytosol | 2.5.1.48, 4.2.99.9 | CDE53266.1 or CDE53336.1 | -
rxn00143_c0: S-Adenosyl-L-homocysteine homocysteinylribohydrolase | H2O + S-Adenosyl-homocysteine <-> Adenine + S-Ribosylhomocysteine | cytosol | 3.2.2.9 | CDE53436.1 | -
rxn01021_c0: Methylthioadenosine methylthioribohydrolase | 5-Methylthioadenosine + H2O <-> Adenine + 5-Methylthio-D-ribose | cytosol | 3.2.2.16, 3.2.2.9 | CDE53436.1 and CDE53436.1 | -
rxn01406_c0: S-Adenosylmethioninamine:putrescine 3-aminopropyltransferase | S-Adenosylmethioninamine + Putrescine -> H+ + 5-Methylthioadenosine + Spermidine | cytosol | 2.5.1.16 | CDE53130.1 | -
rxn01304_c0: Succinyl-CoA:L-homoserine O-succinyltransferase | Succinyl-CoA + L-Homoserine -> CoA + O-Succinyl-L-homoserine | cytosol | 2.3.1.46 | CDE52884.1 | -
rxn05957_c0: O4-succinyl-L-homoserine:hydrogen sulfide S-(3-amino-3-carboxypropyl)transferase | O-Succinyl-L-homoserine + H2S -> Succinate + Homocysteine | cytosol | 2.5.1.-, 2.5.1.48 | CDE53266.1 or CDE53336.1 | -
rxn00693_c0: 5-Methyltetrahydrofolate:L-homocysteine S-methyltransferase | Homocysteine + 5-Methyltetrahydrofolate <-> L-Methionine + Tetrahydrofolate | cytosol | 2.1.1.13 | CDE53542.1 | -
rxn00126_c0: ATP:L-methionine S-adenosyltransferase | L-Methionine + H2O + ATP -> Phosphate + PPi + S-Adenosyl-L-methionine + H+ | cytosol | 2.5.1.6 | CDE53391.1 | -
rxn01303_c0: Acetyl-CoA:L-homoserine O-acetyltransferase | Acetyl-CoA + L-Homoserine -> CoA + O-Acetyl-L-homoserine | cytosol | 2.3.1.31 | - | -
rxn06078_c0: O-acetyl-L-homoserine acetate-lyase (L-homocysteine forming) | O-Acetyl-L-homoserine + H2S2O3 + trdrd -> Acetate + H+ + Sulfite + Homocysteine + trdox | cytosol | - | CDE53266.1 or CDE53336.1 | -
rxn00952_c0: O-acetyl-L-homoserine:hydrogen sulfide S-(3-amino-3-carboxypropyl)transferase | H2S + O-Acetyl-L-homoserine -> Acetate + Homocysteine | cytosol | 2.5.1.49, 4.2.99.10 | CDE53266.1 or CDE53336.1 | -
rxn00141_c0: S-Adenosyl-L-homocysteine hydrolase | H2O + S-Adenosyl-homocysteine -> Homocysteine + Adenosine | cytosol | 3.3.1.1 | - | -